A KEGG organism pathway
Organism: Dehalococcoides mccartyi BTF08 (Prokaryotes > Bacteria > Chloroflexota > Dehalococcoides)
Projected from a reference pathway through KEGG orthologs, so not all of it need apply to this organism.

## Reactions
L-Glutamate => L-Glutamyl 5-phosphate. ATP + L-Glutamate <=> ADP + L-Glutamyl 5-phosphate (R00239, EC 2.7.2.11). Catalysed by glutamate 5-kinase: proB (btf_1160).
L-Glutamyl 5-phosphate => L-Glutamate 5-semialdehyde. L-Glutamate 5-semialdehyde + Orthophosphate + NADP+ <=> L-Glutamyl 5-phosphate + NADPH + H+ (R03313, EC 1.2.1.41). Catalysed by glutamate-5-semialdehyde dehydrogenase: proA (btf_1166).

Name of this pathway: Carbapenem biosynthesis - Dehalococcoides mccartyi BTF08
KEGG pathway dmc00332
Class: Metabolism > Biosynthesis of other secondary metabolites

Carbapenems are broad-spectrum beta-lactam antibiotics, which are often considered as the antibiotics of last resort. A naturally occurring carbapenem, thienamycin, was first discovered in Streptomyces cattleya. This diagram shows how a simple carbapenem, carbapenem-3-carboxylate, is synthesized from malonyl-CoA and pyrroline-5-carboxylate. For structurally complex carbapenems, such as thienamycin, olivanic acid, epi-thienamycin and carbapenems of the OA-6129 group, uncertainty remains about the mechanism and timing for the inversion of the C-5 carbapenam bridgehead, the desaturation of the C-2/C-3 bond and the attachment of the C-2 and C-6 side chains.
